One subsystem of KBase model GCF_000023705.1, a genome-scale metabolic model of Methylotenera mobilis JLW8: 12 reactions and 12 genes.
The model file names no subsystems; reactions are grouped by the subsystem or pathway that their identifiers have in BiGG, VMH, KEGG or MetaCyc, so a group may be only a fragment of its pathway.

1. acetyl-CoA:L-serine O-acetyltransferase, EC 2.3.1.30
   Acetyl-CoA + L-Serine → CoA + O-Acetyl-L-serine  (cytosol)
   Genes: MMOL_RS04070 and MMOL_RS08465
   KEGG R00586

2. O3-acetyl-L-serine:hydrogen-sulfide 2-amino-2-carboxyethyltransferase, EC 2.5.1.47, 2.5.1.65
   H2S + O-Acetyl-L-serine → Acetate + L-Cysteine  (cytosol)
   Genes: MMOL_RS04060 and MMOL_RS03595
   KEGG R00897

3. 5-Methylthio-5-deoxy-D-ribose-1-phosphate ketol-isomerase, EC 5.3.1.23
   methylthioribose-1-phosphate ⇌ methylthioribulose-1-phosphate  (cytosol)
   Genes: MMOL_RS07875
   KEGG R04420

4. O4-succinyl-L-homoserine:hydrogen sulfide S-(3-amino-3-carboxypropyl)transferase, EC 2.5.1.-, 2.5.1.48
   H2S + O-Succinyl-L-homoserine → Succinate + Homocysteine  (cytosol)
   Genes: MMOL_RS05015
   KEGG R01288

5. 5-Methyltetrahydropteroyltri-L-glutamate:L-homocysteine S-methyltransferase, EC 2.1.1.14
   Homocysteine + 5-Methyltetrahydropteroyltri-L-glutamate ⇌ L-Methionine + Tetrahydropteroyltri-L-glutamate  (cytosol)
   Genes: MMOL_RS04910
   KEGG R04405

6. ATP:L-methionine S-adenosyltransferase, EC 2.5.1.6
   H2O + ATP + L-Methionine → Phosphate + PPi + S-Adenosyl-L-methionine + H+  (cytosol)
   Genes: MMOL_RS11090
   KEGG R00177

7. L-methionine:oxidized-thioredoxin S-oxidoreductase, EC 1.8.4.13, 1.8.4.14
   H2O + L-Methionine + trdox ⇌ L-Methionine S-oxide + trdrd  (cytosol)
   Genes: MMOL_RS08195
   KEGG R02025

8. O-acetyl-L-homoserine acetate-lyase (L-homocysteine forming)
   H2S2O3 + O-Acetyl-L-homoserine + trdrd → Acetate + H+ + Sulfite + Homocysteine + trdox  (cytosol)
   Genes: MMOL_RS05015
   KEGG R02026

9. 5-Methyltetrahydrofolate:L-homocysteine S-methyltransferase, EC 2.1.1.13
   Homocysteine + 5-Methyltetrahydrofolate ⇌ L-Methionine + Tetrahydrofolate  (cytosol)
   Genes: MMOL_RS11555
   KEGG R00946

10. S-Adenosyl-L-homocysteine hydrolase, EC 3.3.1.1
   H2O + S-Adenosyl-homocysteine ⇌ Homocysteine + Adenosine  (cytosol)
   Genes: MMOL_RS11080
   KEGG R00192

11. Acetyl-CoA:L-homoserine O-acetyltransferase, EC 2.3.1.31
   Acetyl-CoA + L-Homoserine → CoA + O-Acetyl-L-homoserine  (cytosol)
   Genes: MMOL_RS11350
   KEGG R01776

12. O-acetyl-L-homoserine:hydrogen sulfide S-(3-amino-3-carboxypropyl)transferase, EC 2.5.1.49, 4.2.99.10
   H2S + O-Acetyl-L-homoserine → Acetate + Homocysteine  (cytosol)
   Genes: MMOL_RS05015
   KEGG R01287

Subsystem: Cysteine and methionine metabolism